One subsystem of AA6 (Toepfer-Lab/C7-maize-syncom), a genome-scale metabolic model of an organism or community that the file does not name: 45 reactions and 43 genes.
The model file names no subsystems; reactions are grouped by the subsystem or pathway that their identifiers have in BiGG, VMH, KEGG or MetaCyc, so a group may be only a fragment of its pathway.

1. 3-hydroxyacyl-[acyl-carrier-protein] dehydratase (n-C14:0), EC 2.3.1.-, 2.3.1.85, 2.3.1.86, 4.2.1.59, 4.2.1.61
   (R)-3-Hydroxytetradecanoyl-[acyl-carrier protein] -> H2O + Trans-Tetradec-2-enoyl-[acyl-carrier protein]  (cytosol)
   Genes: WP_079215120.1
   KEGG R04568; MetaNetX MNXR94879

2. Enoyl-[acyl-carrier-protein] reductase (NADH) (n-C14:0), EC 2.3.1.-
   H+ + NADH + Trans-Tetradec-2-enoyl-[acyl-carrier protein] -> Myristoyl-ACP (n-C14:0ACP) + NAD+  (cytosol)
   Genes: WP_079218774.1
   MetaNetX MNXR97851

3. Enoyl-[acyl-carrier-protein] reductase (NADPH) (n-C14:0), EC 2.3.1.86
   H+ + NADPH + Trans-Tetradec-2-enoyl-[acyl-carrier protein] -> Myristoyl-ACP (n-C14:0ACP) + NADP+  (cytosol)
   Genes: WP_079218774.1
   MetaNetX MNXR97852

4. 3-oxoacyl-[acyl-carrier-protein] reductase (n-C4:0), EC 1.1.1.100
   Acetoacetyl-ACP + H+ + NADPH <-> (3R)-3-Hydroxyacyl-[acyl-carrier protein] + NADP+  (cytosol)
   Genes: WP_079214461.1 or WP_079215347.1 or WP_079216847.1 or WP_079218324.1
   MetaNetX MNXR94950

5. 3-hydroxyacyl-[acyl-carrier-protein] dehydratase (n-C4:0), EC 4.2.1.58
   (3R)-3-Hydroxyacyl-[acyl-carrier protein] -> But-2-enoyl-[acyl-carrier protein] + H2O  (cytosol)
   Genes: WP_079215120.1
   MetaNetX MNXR94885

6. D-alanine-D-alanine ligase (reversible), EC 6.3.2.4
   2 D-Alanine + ATP <-> ADP + D-Alanyl-D-alanine + H+ + Phosphate  (cytosol)
   Genes: WP_079217111.1
   Rhea 11224, 11225; KEGG R01150; MetaNetX MNXR95678

7. UDP-N-acetylmuramoyl-L-alanyl-D-glutamyl-meso-2,6-diaminopimeloyl-D-alanyl-D-alanine synthetase, EC 6.3.2.10
   D-Alanyl-D-alanine + ATP + UDP-N-acetylmuramoyl-L-alanyl-D-gamma-glutamyl-meso-2,6-diaminopimelate -> ADP + H+ + Phosphate + UDP-N-acetylmuramoyl-L-alanyl-D-glutamyl-meso-2,6-diaminopimeloyl-D-alanyl-D-alanine  (cytosol)
   Genes: WP_079217117.1
   MetaNetX MNXR105094

8. Phospho-N-acetylmuramoyl-pentapeptide-transferase (meso-2,6-diaminopimelate), EC 2.7.8.13
   Undecaprenyl phosphate + UDP-N-acetylmuramoyl-L-alanyl-D-glutamyl-meso-2,6-diaminopimeloyl-D-alanyl-D-alanine -> Undecaprenyl-diphospho-N-acetylmuramoyl-L-alanyl-D-glutamyl-meso-2,6-diaminopimeloyl-D-alanyl-D-alanine + UMP  (cytosol)
   Genes: WP_079217116.1
   MetaNetX MNXR102373

9. UDP-N-acetylglucosamine-N-acetylmuramyl-(pentapeptide)pyrophosphoryl-undecaprenol N-acetylglucosamine transferase, EC 2.4.1.227
   UDP-N-acetyl-D-glucosamine + Undecaprenyl-diphospho-N-acetylmuramoyl-L-alanyl-D-glutamyl-meso-2,6-diaminopimeloyl-D-alanyl-D-alanine -> H+ + Undecaprenyl-diphospho-N-acetylmuramoyl-(N-acetylglucosamine)-L-ala-D-glu-meso-2,6-diaminopimeloyl-D-ala-D-ala + UDP  (cytosol)
   Genes: WP_079217113.1
   Rhea 31227, 31228; KEGG R05032, R06174; MetaNetX MNXR139325

10. Ethanolamine ammonia-lyase, EC 4.3.1.7
   Ethanolamine -> Acetaldehyde + Ammonium  (cytosol)
   Genes: WP_079219059.1 or (WP_079214840.1 and WP_079219059.1)
   Rhea 15313, 15314; KEGG R00749; MetaNetX MNXR97968

11. Fatty-acid-CoA ligase (decanoate transport via vectoral Co-A coupling)
   ATP [cytosol] + CoA [cytosol] + Decanoate (n-C10:0) [periplasm] + H+ [periplasm] -> AMP [cytosol] + Decanoyl-CoA (n-C10:0CoA) [cytosol] + H+ [cytosol] + Diphosphate [cytosol]
   Genes: WP_079214242.1 or WP_079216074.1 or WP_079218001.1 or WP_079218280.1 or WP_175354975.1
   MetaNetX MNXR99142

12. Fatty-acid-CoA thioesterase (decanoate), EC 3.1.2.2
   Decanoyl-CoA (n-C10:0CoA) + H2O -> CoA + Decanoate (n-C10:0) + H+  (cytosol)
   MetaNetX MNXR99127

13. Fatty-acid-CoA ligase (dodecanoate transport via vectoral Co-A coupling)
   ATP [cytosol] + CoA [cytosol] + Dodecanoate (n-C12:0) [periplasm] + H+ [periplasm] -> AMP [cytosol] + Dodecanoyl-CoA (n-C12:0CoA) [cytosol] + H+ [cytosol] + Diphosphate [cytosol]
   Genes: WP_079214242.1 or WP_079216074.1 or WP_079218001.1 or WP_079218280.1 or WP_175354975.1
   MetaNetX MNXR99144

14. Fatty-acid-CoA ligase (tetradecanoate transport via vectoral Co-A coupling)
   ATP [cytosol] + CoA [cytosol] + H+ [periplasm] + Tetradecanoate (n-C14:0) [periplasm] -> AMP [cytosol] + H+ [cytosol] + Diphosphate [cytosol] + Tetradecanoyl-CoA (n-C14:0CoA) [cytosol]
   Genes: WP_079214242.1 or WP_079216074.1 or WP_079218001.1 or WP_079218280.1 or WP_175354975.1
   MetaNetX MNXR99147

15. Fatty-acid-CoA thioesterase (tetradecanoate), EC 3.1.2.2
   H2O + Tetradecanoyl-CoA (n-C14:0CoA) -> CoA + H+ + Tetradecanoate (n-C14:0)  (cytosol)
   Genes: WP_079214696.1
   MetaNetX MNXR99129

16. Acyl-[acyl-carrier-protein] synthetase (n-C14:0), EC 6.2.1.20
   Acyl carrier protein + ATP + Tetradecanoate (n-C14:0) -> AMP + Myristoyl-ACP (n-C14:0ACP) + Diphosphate  (cytosol)
   Genes: WP_006463505.1
   MetaNetX MNXR95138

17. Fatty-acid-CoA ligase (tetradecenoate transport via vectoral Co-A coupling)
   ATP [cytosol] + CoA [cytosol] + H+ [periplasm] + Tetradecenoate (n-C14:1) [periplasm] -> AMP [cytosol] + H+ [cytosol] + Diphosphate [cytosol] + Tetradecenoyl-CoA (n-C14:1CoA) [cytosol]
   Genes: WP_079214242.1 or WP_079216074.1 or WP_079218001.1 or WP_079218280.1 or WP_175354975.1
   MetaNetX MNXR99149

18. Fatty-acid-CoA thioesterase (tetradecenoate)
   H2O + Tetradecenoyl-CoA (n-C14:1CoA) -> CoA + H+ + Tetradecenoate (n-C14:1)  (cytosol)
   MetaNetX MNXR99130

19. Fatty-acid-CoA ligase (hexadecanoate transport via vectoral Co-A coupling)
   ATP [cytosol] + CoA [cytosol] + H+ [periplasm] + Hexadecanoate (n-C16:0) [periplasm] -> AMP [cytosol] + H+ [cytosol] + Palmitoyl-CoA (n-C16:0CoA) [cytosol] + Diphosphate [cytosol]
   Genes: WP_079214242.1 or WP_079216074.1 or WP_079218001.1 or WP_079218280.1 or WP_175354975.1
   Rhea 51716, 51717; MetaNetX MNXR99155

20. Fatty-acid-CoA thioesterase (hexadecanoate), EC 3.1.2.2, 3.1.2.22
   H2O + Palmitoyl-CoA (n-C16:0CoA) -> CoA + H+ + Hexadecanoate (n-C16:0)  (cytosol)
   Genes: WP_079214696.1
   Rhea 16645, 16646; KEGG R01274; MetaNetX MNXR99131

21. Acyl-[acyl-carrier-protein] synthetase  (n-C16:0), EC 6.2.1.20
   Acyl carrier protein + ATP + Hexadecanoate (n-C16:0) -> AMP + Palmitoyl-ACP (n-C16:0ACP) + Diphosphate  (cytosol)
   Genes: WP_006463505.1
   MetaNetX MNXR95142

22. Fatty-acid-CoA ligase (hexadecenoate transport via vectoral Co-A coupling)
   ATP [cytosol] + CoA [cytosol] + H+ [periplasm] + Hexadecenoate (n-C16:1) [periplasm] -> AMP [cytosol] + H+ [cytosol] + Hexadecenoyl-CoA (n-C16:1CoA) [cytosol] + Diphosphate [cytosol]
   Genes: WP_079214242.1 or WP_079216074.1 or WP_079218001.1 or WP_079218280.1 or WP_175354975.1
   MetaNetX MNXR99158

23. Fatty-acid-CoA thioesterase (hexadecenoate)
   H2O + Hexadecenoyl-CoA (n-C16:1CoA) -> CoA + H+ + Hexadecenoate (n-C16:1)  (cytosol)
   Genes: WP_079214696.1
   MetaNetX MNXR99132

24. Fatty-acid-CoA ligase (octadecanoate transport via vectoral Co-A coupling)
   ATP [cytosol] + CoA [cytosol] + H+ [periplasm] + Octadecanoate (n-C18:0) [periplasm] -> AMP [cytosol] + H+ [cytosol] + Diphosphate [cytosol] + Stearoyl-CoA (n-C18:0CoA) [cytosol]
   Genes: WP_079214242.1 or WP_079216074.1 or WP_079218001.1 or WP_079218280.1 or WP_175354975.1
   Rhea 51720, 51721; MetaNetX MNXR99167

25. Fatty-acid-CoA thioesterase (octadecanoate), EC 3.1.2.2
   H2O + Stearoyl-CoA (n-C18:0CoA) -> CoA + H+ + Octadecanoate (n-C18:0)  (cytosol)
   Genes: WP_079215662.1
   Rhea 30139, 30140; KEGG R08174; MetaNetX MNXR99133

26. Fatty-acid-CoA ligase (octadecenoate transport via vectoral Co-A coupling)
   ATP [cytosol] + CoA [cytosol] + H+ [periplasm] + Octadecenoate (n-C18:1) [periplasm] -> AMP [cytosol] + H+ [cytosol] + Octadecenoyl-CoA (n-C18:1CoA) [cytosol] + Diphosphate [cytosol]
   Genes: WP_079214242.1 or WP_079216074.1 or WP_079218001.1 or WP_079218280.1 or WP_175354975.1
   MetaNetX MNXR99173

27. Fatty-acid-CoA thioesterase (octadecenoate)
   H2O + Octadecenoyl-CoA (n-C18:1CoA) -> CoA + H+ + Octadecenoate (n-C18:1)  (cytosol)
   MetaNetX MNXR99134

28. Acyl-[acyl-carrier-protein] synthetase  (n-C18:1)
   Acyl carrier protein + ATP + Octadecenoate (n-C18:1) -> AMP + Cis-octadec-11-enoyl-[acyl-carrier protein] (n-C18:1) + Diphosphate  (cytosol)
   Genes: WP_006463505.1
   MetaNetX MNXR95144

29. Fatty-acid-CoA ligase (hexanoate transport via vectoral Co-A coupling)
   ATP [cytosol] + CoA [cytosol] + H+ [periplasm] + Hexanoate (n-C6:0) [periplasm] -> AMP [cytosol] + H+ [cytosol] + Hexanoyl-CoA (n-C6:0CoA) [cytosol] + Diphosphate [cytosol]
   Genes: WP_079214242.1 or WP_079216074.1 or WP_079218001.1 or WP_079218280.1 or WP_175354975.1
   MetaNetX MNXR99204

30. Fatty-acid-CoA ligase (octanoate transport via vectoral Co-A coupling)
   ATP [cytosol] + CoA [cytosol] + H+ [periplasm] + Octanoate (n-C8:0) [periplasm] -> AMP [cytosol] + H+ [cytosol] + Octanoyl-CoA (n-C8:0CoA) [cytosol] + Diphosphate [cytosol]
   Genes: WP_079214242.1 or WP_079216074.1 or WP_079218001.1 or WP_079218280.1 or WP_175354975.1
   Rhea 51824, 51825; MetaNetX MNXR99206

31. Glucosamine-1-phosphate N-acetyltransferase, EC 2.3.1.157, 2.3.1.4
   Acetyl-CoA + D-Glucosamine 1-phosphate -> N-Acetyl-D-glucosamine 1-phosphate + CoA + H+  (cytosol)
   Genes: WP_079217847.1
   MetaNetX MNXR99841

32. UDP-N-acetylglucosamine diphosphorylase, EC 2.7.7.23
   N-Acetyl-D-glucosamine 1-phosphate + H+ + UTP -> Diphosphate + UDP-N-acetyl-D-glucosamine  (cytosol)
   Genes: WP_079217847.1
   MetaNetX MNXR105033

33. UDP-N-acetylglucosamine 1-carboxyvinyltransferase, EC 2.5.1.7
   Phosphoenolpyruvate + UDP-N-acetyl-D-glucosamine -> Phosphate + UDP-N-acetyl-3-O-(1-carboxyvinyl)-D-glucosamine  (cytosol)
   Genes: WP_079218095.1
   Rhea 18681, 18682; KEGG R00660; MetaNetX MNXR105032

34. UDP-N-acetylenolpyruvoylglucosamine reductase, EC 1.3.1.98
   H+ + NADPH + UDP-N-acetyl-3-O-(1-carboxyvinyl)-D-glucosamine -> NADP+ + UDP-N-acetylmuramate  (cytosol)
   Genes: WP_079215816.1 or WP_079218315.1
   Rhea 12248, 12249; KEGG R03192; MetaNetX MNXR141027

35. UDP-N-acetylmuramoyl-L-alanine synthetase, EC 6.3.2.8
   L-Alanine + ATP + UDP-N-acetylmuramate -> ADP + H+ + Phosphate + UDP-N-acetylmuramoyl-L-alanine  (cytosol)
   Genes: WP_079217050.1 or WP_079217112.1
   Rhea 23372, 23373; KEGG R03193; MetaNetX MNXR141024

36. UDP-N-acetylmuramoyl-L-alanyl-D-glutamate synthetase, EC 6.3.2.9
   ATP + D-Glutamate + UDP-N-acetylmuramoyl-L-alanine -> ADP + H+ + Phosphate + UDP-N-acetylmuramoyl-L-alanyl-D-glutamate  (cytosol)
   Genes: WP_079217115.1
   Rhea 16429, 16430; KEGG R02783; MetaNetX MNXR105038

37. UDP-N-acetylmuramoyl-L-alanyl-D-glutamyl-meso-2,6-diaminopimelate synthetase, EC 6.3.2.13
   Meso-2,6-Diaminoheptanedioate + ATP + UDP-N-acetylmuramoyl-L-alanyl-D-glutamate -> ADP + H+ + Phosphate + UDP-N-acetylmuramoyl-L-alanyl-D-gamma-glutamyl-meso-2,6-diaminopimelate  (cytosol)
   Genes: WP_079217118.1
   MetaNetX MNXR105013

38. UTP-glucose-1-phosphate uridylyltransferase (irreversible), EC 2.7.7.64, 2.7.7.9
   D-Glucose 1-phosphate + H+ + UTP -> Diphosphate + UDPglucose  (cytosol)
   Genes: WP_079214702.1 or WP_079219100.1
   Rhea 19889, 19890; KEGG R00289; MetaNetX MNXR143121

39. Glutamine-fructose-6-phosphate transaminase, EC 2.6.1.16
   D-Fructose 6-phosphate + L-Glutamine -> D-Glucosamine 6-phosphate + L-Glutamate  (cytosol)
   Genes: WP_079217845.1 or WP_079219270.1
   MetaNetX MNXR100107

40. Phosphoglucosamine mutase, EC 5.4.2.10
   D-Glucosamine 1-phosphate <-> D-Glucosamine 6-phosphate  (cytosol)
   Genes: WP_079215858.1 or WP_079216954.1
   Rhea 23424, 23425; KEGG R02060; MetaNetX MNXR102526

41. Glutamate racemase, EC 5.1.1.3
   D-Glutamate <-> L-Glutamate  (cytosol)
   Genes: WP_079217802.1 or WP_175354655.1
   Rhea 12813, 12814; KEGG R00260; MetaNetX MNXR100288

42. Mannose-1-phosphate guanylyltransferase (GDP), EC 2.7.7.22
   GDP + H+ + D-Mannose 1-phosphate -> GDP-D-mannose + Phosphate  (cytosol)
   Genes: WP_079215290.1 or WP_079216716.1
   Rhea 12905, 12906; KEGG R00883; MetaNetX MNXR101376

43. GDP-mannose mannosyl hydrolase
   GDP-D-mannose + H2O -> GDP + H+ + D-Mannose  (cytosol)
   Genes: WP_079215494.1
   Rhea 28102, 28103; MetaNetX MNXR100091

44. Myo-inositol 1-phosphatase, EC 3.1.3.25
   H2O + 1D-myo-Inositol 1-phosphate -> Myo-Inositol + Phosphate  (cytosol)
   Genes: WP_079214354.1
   Rhea 27670, 27671; KEGG R01185; MetaNetX MNXR101570

45. Undecaprenyl-diphosphatase
   H2O + Undecaprenyl diphosphate -> H+ + Phosphate + Undecaprenyl phosphate  (cytosol)
   Genes: WP_079216937.1 or WP_079216938.1 or WP_158522631.1
   Rhea 17069, 17070; MetaNetX MNXR105042

Subsystem: Cell Envelope Biosynthesis